ZS_bin_11_pep (JianfengLiu1/Biohydrogen_GEMs_iMeta): Fructose and mannose metabolism
Organism: an organism or community that the file does not name
4 reactions and 2 genes.
The model file names no subsystems; reactions are grouped by the subsystem or pathway that their identifiers have in BiGG, VMH, KEGG or MetaCyc, so a group may be only a fragment of its pathway.

1. CD6P
   CTP + D-Fructose 6-phosphate -> CDP + D-Fructose 1,6-bisphosphate + H+  (cytosol)
   Genes: ZS_bin_11_GM001340

2. D Fructose 1 phosphate D glyceraldehyde 3 phosphate lyase (FBA2), EC 4.1.2.13
   D-Fructose 1-phosphate <-> Dihydroxyacetone phosphate + D-Glyceraldehyde  (cytosol)
   Genes: ZS_bin_11_GM000506

3. ID6P
   D-Fructose 6-phosphate + ITP -> D-Fructose 1,6-bisphosphate + H+ + IDP  (cytosol)
   Genes: ZS_bin_11_GM001340

4. UTP:D-fructose-6-phosphate 1-phosphotransferase EC:2.7.1.11 (r0191)
   D-Fructose 6-phosphate + UTP -> D-Fructose 1,6-bisphosphate + H+ + UDP  (cytosol)
   Genes: ZS_bin_11_GM001340